B_thetaiotaomicron_VPI5482 (cumbof/muODE): octane oxidation
Organism: an organism or community that the file does not name
58 reactions and 3 genes.

- H2O + NADP + 2,5-Dioxopentanoate <=> 2 H+ + NADPH + 2-Oxoglutarate in the cytosol. 2,5-dioxopentanoate:NADP+ 5-oxidoreductase (EC 1.2.1.3), no gene assigned.
- H2O + NAD + Acetaldehyde => 2 H+ + NADH + Acetate in the cytosol. Acetaldehyde:NAD+ oxidoreductase (EC 1.2.1.3), no gene assigned.
- 2 H+ + NADH + beta-Alanine <=> H2O + NAD + 3-Aminopropanal in the cytosol. 3-aminopropanal:NAD+ oxidoreductase (EC 1.2.1.3), no gene assigned.
- ATP + CoA + Butyrate => H+ + AMP + PPi + Butyryl-CoA in the cytosol. Butanoate:CoA ligase (AMP-forming) (EC 6.2.1.2, 6.2.1.3), encoded by NC_004663_1_2842 or NC_004663_1_3641 or NC_004663_1_3855.
- ATP + CoA + Palmitate => H+ + AMP + PPi + Palmitoyl-CoA in the cytosol. Palmitate:CoA ligase (AMP-forming) (EC 6.2.1.2, 6.2.1.3), encoded by NC_004663_1_2842 or NC_004663_1_3641 or NC_004663_1_3855.
- H2O + NAD + D-Glyceraldehyde => 2 H+ + NADH + Glycerate in the cytosol. D-Glyceraldehyde:NAD+ oxidoreductase (EC 1.2.1.3), no gene assigned.
- H2O + NADP + 4-Aminobutanal => 2 H+ + NADPH + GABA in the cytosol. 4-Aminobutyraldehyde:NAD+ oxidoreductase (EC 1.2.1.3), no gene assigned.
- H2O + NAD + 4-Aminobutanal => 2 H+ + NADH + GABA in the cytosol. 4-aminobutanal:NAD+ 1-oxidoreductase (EC 1.2.1.3), no gene assigned.
- H2O + NAD + Indoleacetaldehyde <=> 2 H+ + NADH + Indoleacetate in the cytosol. Indole-3-acetaldehyde:NAD+ oxidoreductase (EC 1.2.1.3), no gene assigned.
- H2O + NAD + 2-Propyn-1-al <=> 2 H+ + NADH + Propynoate in the cytosol. 2-Propyn-1-al:NAD+ oxidoreductase (EC 1.2.1.3), no gene assigned.
- 2 H2O + NAD + Glucurone => 3 H+ + NADH + D-Glucarate in the cytosol. D-Glucuronolactone:NAD+ oxidoreductase (EC 1.2.1.3), no gene assigned.
- H2O + NAD + 4-Trimethylammoniobutanal <=> 2 H+ + NADH + gamma-butyrobetaine in the cytosol. 4-Trimethylammoniobutanal:NAD+ 1-oxidoreductase (EC 1.2.1.3), no gene assigned.
- H2O + NAD + Protocatechuatealdehyde <=> 2 H+ + NADH + Homoprotocatechuate in the cytosol. 3,4-Dihydroxyphenylacetaldehyde:NAD+ oxidoreductase (EC 1.2.1.3), no gene assigned.
- H2O + NAD + 3-Oxo-2-methylpropanoate <=> 2 H+ + NADH + Methylmalonate in the cytosol. (S)-Methylmalonate semialdehyde:NAD+ oxidoreductase (EC 1.2.1.3), no gene assigned.
- H2O + NAD + Imidazole acetaldehyde <=> 2 H+ + NADH + 4-Imidazoleacetate in the cytosol. Imidazole acetaldehyde:NAD+ oxidoreductase (EC 1.2.1.3), no gene assigned.
- H2O + NAD + 3alpha,7alpha-Dihydroxy-5beta-cholestan-26-al <=> 2 H+ + NADH + 3alpha,7alpha-Dihydroxy-5beta-cholestanate in the cytosol. 3alpha,7alpha-Dihydroxy-5beta-cholestan-26-al:NAD+ oxidoreductase (EC 1.2.1.3), no gene assigned.
- H2O + NAD + 3,4-Dihydroxymandelaldehyde <=> 2 H+ + NADH + Dihydroxymandelic acid in the cytosol. 3,4-Dihydroxymandelaldehyde:NAD+ oxidoreductase (EC 1.2.1.3), no gene assigned.
- H2O + NAD + 3-Methoxy-4-hydroxyphenylglycolaldehyde <=> 2 H+ + NADH + Vanillylmandelic acid in the cytosol. 3-Methoxy-4-hydroxyphenylglycolaldehyde:NAD+ oxidoreductase (EC 1.2.1.3), no gene assigned.
- H2O + NAD + 5-Hydroxyindoleacetaldehyde <=> 2 H+ + NADH + 5-Hydroxyindoleacetate in the cytosol. 5-Hydroxyindoleacetaldehyde:NAD+ oxidoreductase (EC 1.2.1.3), no gene assigned.
- H2O + NAD + N4-Acetylaminobutanal <=> 2 H+ + NADH + 4-Acetamidobutanoate in the cytosol. N4-Acetylaminobutanal:NAD+ oxidoreductase (EC 1.2.1.3), no gene assigned.
- H2O + NAD + 2-Chloroethanal <=> 2 H+ + NADH + Chloroacetic acid in the cytosol. Chloroacetaldehyde:NAD+ oxidoreductase (EC 1.2.1.3), no gene assigned.
- H2O + NAD + Perillaldehyde <=> 2 H+ + NADH + Perillic acid in the cytosol. Aldehyde:NAD+ oxidoreductase (EC 1.2.1.3), no gene assigned.
- ATP + CoA + fa1 => AMP + PPi + fa1coa in the cytosol. FACOAL140(ISO) (EC 6.2.1.2, 6.2.1.3), encoded by NC_004663_1_2842 or NC_004663_1_3641 or NC_004663_1_3855.
- ATP + CoA + fa4 => AMP + PPi + fa4coa in the cytosol. FACOAL150(anteiso) (EC 6.2.1.2, 6.2.1.3), encoded by NC_004663_1_2842 or NC_004663_1_3641 or NC_004663_1_3855.
- ATP + CoA + fa3 => AMP + PPi + fa3coa in the cytosol. FACOAL150(ISO) (EC 6.2.1.2, 6.2.1.3), encoded by NC_004663_1_2842 or NC_004663_1_3641 or NC_004663_1_3855.
- ATP + CoA + fa6 => AMP + PPi + fa6coa in the cytosol. FACOAL160(ISO) (EC 6.2.1.2, 6.2.1.3), encoded by NC_004663_1_2842 or NC_004663_1_3641 or NC_004663_1_3855.
- ATP + CoA + fa12 => AMP + PPi + fa12coa in the cytosol. FACOAL170(anteiso) (EC 6.2.1.2, 6.2.1.3), encoded by NC_004663_1_2842 or NC_004663_1_3641 or NC_004663_1_3855.
- ATP + CoA + fa11 => AMP + PPi + fa11coa in the cytosol. FACOAL170(ISO) (EC 6.2.1.2, 6.2.1.3), encoded by NC_004663_1_2842 or NC_004663_1_3641 or NC_004663_1_3855.
- ATP + CoA + Myristic acid => H+ + AMP + PPi + Myristoyl-CoA in the cytosol. acyl-coenzyme A ligase (EC 6.2.1.2, 6.2.1.3), encoded by NC_004663_1_2842 or NC_004663_1_3641 or NC_004663_1_3855.
- ATP [cytosol] + CoA [cytosol] + H+ [extracellular space] + Decanoate [extracellular space] => 2 H+ [cytosol] + AMP [cytosol] + PPi [cytosol] + Decanoyl-CoA [cytosol]. fatty-acid-CoA ligase (decanoate transport via vectoral Co-A coupling) (EC 6.2.1.2, 6.2.1.3), encoded by NC_004663_1_2842 or NC_004663_1_3641 or NC_004663_1_3855.
- ATP [cytosol] + CoA [cytosol] + H+ [extracellular space] + ddca [extracellular space] => 2 H+ [cytosol] + AMP [cytosol] + PPi [cytosol] + Lauroyl-CoA [cytosol]. fatty-acid-CoA ligase (dodecanoate transport via vectoral Co-A coupling) (EC 6.2.1.2, 6.2.1.3), encoded by NC_004663_1_2842 or NC_004663_1_3641 or NC_004663_1_3855.
- ATP [cytosol] + CoA [cytosol] + H+ [extracellular space] + Myristic acid [extracellular space] => 2 H+ [cytosol] + AMP [cytosol] + PPi [cytosol] + Myristoyl-CoA [cytosol]. fatty-acid-CoA ligase (tetradecanoate transport via vectoral Co-A coupling) (EC 6.2.1.2, 6.2.1.3), encoded by NC_004663_1_2842 or NC_004663_1_3641 or NC_004663_1_3855.
- ATP [cytosol] + CoA [cytosol] + H+ [extracellular space] + tetradecenoate [extracellular space] => H+ [cytosol] + AMP [cytosol] + PPi [cytosol] + Tetradecenoyl-CoA [cytosol]. fatty-acid-CoA ligase (tetradecenoate transport via vectoral Co-A coupling) (EC 6.2.1.2, 6.2.1.3), encoded by NC_004663_1_2842 or NC_004663_1_3641 or NC_004663_1_3855.
- ATP [cytosol] + CoA [cytosol] + H+ [extracellular space] + Palmitate [extracellular space] => 2 H+ [cytosol] + AMP [cytosol] + PPi [cytosol] + Palmitoyl-CoA [cytosol]. fatty-acid-CoA ligase (hexadecanoate transport via vectoral Co-A coupling) (EC 6.2.1.2, 6.2.1.3), encoded by NC_004663_1_2842 or NC_004663_1_3641 or NC_004663_1_3855.
- ATP [cytosol] + CoA [cytosol] + H+ [extracellular space] + hexadecenoate [extracellular space] => H+ [cytosol] + AMP [cytosol] + PPi [cytosol] + Hexadecenoyl-CoA [cytosol]. fatty-acid-CoA ligase (hexadecenoate transport via vectoral Co-A coupling) (EC 6.2.1.2, 6.2.1.3), encoded by NC_004663_1_2842 or NC_004663_1_3641 or NC_004663_1_3855.
- ATP [cytosol] + CoA [cytosol] + H+ [extracellular space] + ocdca [extracellular space] => 2 H+ [cytosol] + AMP [cytosol] + PPi [cytosol] + strcoa [cytosol]. fatty-acid-CoA ligase (octadecanoate transport via vectoral Co-A coupling) (EC 6.2.1.2, 6.2.1.3), encoded by NC_004663_1_2842 or NC_004663_1_3641 or NC_004663_1_3855.
- ATP [cytosol] + CoA [cytosol] + H+ [extracellular space] + octadecenoate [extracellular space] => H+ [cytosol] + AMP [cytosol] + PPi [cytosol] + Octadecenoyl-CoA [cytosol]. fatty-acid-CoA ligase (octadecenoate transport via vectoral Co-A coupling) (EC 6.2.1.2, 6.2.1.3), encoded by NC_004663_1_2842 or NC_004663_1_3641 or NC_004663_1_3855.
- ATP [cytosol] + CoA [cytosol] + H+ [extracellular space] + Hexanoate [extracellular space] => 2 H+ [cytosol] + AMP [cytosol] + PPi [cytosol] + Hexanoyl-CoA [cytosol]. fatty-acid-CoA ligase (hexanoate transport via vectoral Co-A coupling) (EC 6.2.1.2, 6.2.1.3), encoded by NC_004663_1_2842 or NC_004663_1_3641 or NC_004663_1_3855.
- ATP [cytosol] + CoA [cytosol] + H+ [extracellular space] + octanoate [extracellular space] => 2 H+ [cytosol] + AMP [cytosol] + PPi [cytosol] + Octanoyl-CoA [cytosol]. fatty-acid-CoA ligase (octanoate transport via vectoral Co-A coupling) (EC 6.2.1.2, 6.2.1.3), encoded by NC_004663_1_2842 or NC_004663_1_3641 or NC_004663_1_3855.
- ATP + CoA + octadecynoate => AMP + PPi + Octadecynoyl-CoA in the cytosol. fatty-acid--CoA ligase (octadecynoate) (EC 6.2.1.2, 6.2.1.3), encoded by NC_004663_1_2842 or NC_004663_1_3641 or NC_004663_1_3855.
- ATP + CoA + ocdca => H+ + AMP + PPi + strcoa in the cytosol. acyl-coenzyme A ligase (EC 6.2.1.2, 6.2.1.3), encoded by NC_004663_1_2842 or NC_004663_1_3641 or NC_004663_1_3855.
- ATP + CoA + ddca => H+ + AMP + PPi + Lauroyl-CoA in the cytosol. acyl-coenzyme A ligase (EC 6.2.1.2, 6.2.1.3), encoded by NC_004663_1_2842 or NC_004663_1_3641 or NC_004663_1_3855.
- ATP + CoA + Decanoate => H+ + AMP + PPi + Decanoyl-CoA in the cytosol. fatty-acid--CoA ligase (decanoate), peroxisomal (EC 6.2.1.2, 6.2.1.3), encoded by NC_004663_1_2842 or NC_004663_1_3641 or NC_004663_1_3855.
- H2O + NAD + octanal <=> 2 H+ + NADH + octanoate in the cytosol. 1-octanal dehydrogenase (NAD+) (EC 1.2.1.3), no gene assigned.
- ATP + CoA + octanoate => H+ + AMP + PPi + Octanoyl-CoA in the cytosol. octanoyl-CoA ligase (EC 6.2.1.2, 6.2.1.3), encoded by NC_004663_1_2842 or NC_004663_1_3641 or NC_004663_1_3855.
- H2O + NAD + 1-Octanal <=> 2 H+ + NADH + octanoate in the cytosol. fatty aldehyde dehydrogenase (EC 1.2.1.3), no gene assigned.
- ATP + CoA + Fatty acid (Iso-C16:1) <=> H+ + AMP + PPi + Iso-C16:1 CoA in the cytosol. fatty-acid--CoA ligase (Iso-C16:1) (EC 6.2.1.2, 6.2.1.3), encoded by NC_004663_1_2842 or NC_004663_1_3641 or NC_004663_1_3855.
- ATP + CoA + Fatty acid (Anteiso-C17:1) <=> H+ + AMP + PPi + Anteiso-C17:1 CoA in the cytosol. fatty-acid--CoA ligase (anteiso-C17:1) (EC 6.2.1.2, 6.2.1.3), encoded by NC_004663_1_2842 or NC_004663_1_3641 or NC_004663_1_3855.
- ATP + CoA + Fatty acid (Iso-C17:1) <=> H+ + AMP + PPi + Iso-C17:1 CoA in the cytosol. fatty-acid--CoA ligase (Iso-C17:1) (EC 6.2.1.2, 6.2.1.3), encoded by NC_004663_1_2842 or NC_004663_1_3641 or NC_004663_1_3855.
- ATP + CoA + fa1 => AMP + PPi + Iso-C14:0 CoA in the cytosol. fatty-acid--CoA ligase (Iso-C14:0) (EC 6.2.1.2, 6.2.1.3), encoded by NC_004663_1_2842 or NC_004663_1_3641 or NC_004663_1_3855.
- ATP + CoA + fa4 => AMP + PPi + Anteiso-C15:0 CoA in the cytosol. fatty-acid--CoA ligase (anteiso-C15:0) (EC 6.2.1.2, 6.2.1.3), encoded by NC_004663_1_2842 or NC_004663_1_3641 or NC_004663_1_3855.
- ATP + CoA + fa3 => AMP + PPi + Iso-C15:0 CoA in the cytosol. fatty-acid--CoA ligase (Iso-C15:0) (EC 6.2.1.2, 6.2.1.3), encoded by NC_004663_1_2842 or NC_004663_1_3641 or NC_004663_1_3855.
- ATP + CoA + fa6 => AMP + PPi + Iso-C16:0 CoA in the cytosol. fatty-acid--CoA ligase (Iso-C16:0) (EC 6.2.1.2, 6.2.1.3), encoded by NC_004663_1_2842 or NC_004663_1_3641 or NC_004663_1_3855.
- ATP + CoA + fa11 => AMP + PPi + Iso-C17:0 CoA in the cytosol. fatty-acid--CoA ligase (Iso-C17:0) (EC 6.2.1.2, 6.2.1.3), encoded by NC_004663_1_2842 or NC_004663_1_3641 or NC_004663_1_3855.
- ATP + CoA + Oleate => H+ + AMP + PPi + cis-octadec-9-enoyl-coa in the cytosol. acyl coa transferase (c18:1(c9)) (EC 6.2.1.2, 6.2.1.3), encoded by NC_004663_1_2842 or NC_004663_1_3641 or NC_004663_1_3855.
- H2O + NADP + Acetaldehyde => 2 H+ + NADPH + Acetate in the cytosol. aldehyde dehydrogenase, putative / antiquitin, putative (EC 1.2.1.3), no gene assigned.
- H2O + NAD + 3-Butyn-1-al <=> 2 H+ + NADH + 3-Butynoate in the cytosol. 3-Butyn-1-al:NAD+ oxidoreductase (EC 1.2.1.3), no gene assigned.
- H2O + NAD + 2-Oxopropanal => Pyruvate + 2 H+ + NADH in the cytosol. ALDEHYDE DEHYDROGENASE (EC 1.2.1.3), no gene assigned.

Genes: NC_004663_1_2842, NC_004663_1_3641, NC_004663_1_3855